One subsystem of lane121s003954_shovill (franciscozorrilla/soil_auxo), a genome-scale metabolic model of an organism or community that the file does not name: 8 reactions and 9 genes.
The model file names no subsystems; reactions are grouped by the subsystem or pathway that their identifiers have in BiGG, VMH, KEGG or MetaCyc, so a group may be only a fragment of its pathway.

1. Alanine racemase, EC 5.1.1.1
   L-Alanine <-> D-Alanine  (cytosol)
   Genes: contig00004_66

2. L-alanine transaminase, EC 2.6.1.2
   2-Oxoglutarate + L-Alanine <-> L-Glutamate + Pyruvate  (cytosol)
   Genes: contig00012_10

3. Aspartate transaminase, EC 2.6.1.1
   2-Oxoglutarate + L-Aspartate <-> L-Glutamate + Oxaloacetate  (cytosol)
   Genes: contig00004_143

4. L-asparaginase, EC 3.5.1.1, 3.5.1.38, 3.5.5.4
   L-Asparagine + H2O -> L-Aspartate + Ammonium  (periplasm)
   Genes: contig00004_28

5. L-asparaginase, EC 3.5.1.1, 3.5.1.38, 3.5.5.4
   L-Asparagine + H2O -> L-Aspartate + Ammonium  (cytosol)
   Genes: contig00011_60

6. Asparagine synthase (glutamine-hydrolysing), EC 6.3.5.4
   L-Aspartate + ATP + L-Glutamine + H2O -> AMP + L-Asparagine + L-Glutamate + H+ + Diphosphate  (cytosol)
   Genes: contig00007_91 or contig00015_12

7. L-aspartate oxidase, EC 1.4.3.16, 1.4.3.2
   L-Aspartate + H2O + O2 -> Hydrogen peroxide + Ammonium + Oxaloacetate  (cytosol)
   Genes: contig00002_161

8. L-aspartase, EC 4.3.1.1
   L-Aspartate -> Fumarate + Ammonium  (cytosol)
   Genes: contig00011_59

Subsystem: Alanine and Aspartate Metabolism